AGORA2 Streptococcus mutans SF1: Nucleotide salvage pathway
Organism: Streptococcus mutans SF1
4 reactions and 7 genes.

- Adenine + 5-Phospho-alpha-D-ribose 1-diphosphate → AMP + Diphosphate in the cytosol. Adenine Phosphoribosyltransferase (EC 2.4.2.7, 2.4.2.8), encoded by I6L88_RS02370 [WP_002263078.1] or SMU80_RS05140.
- Guanine + 5-Phospho-alpha-D-ribose 1-diphosphate → GMP + Diphosphate in the cytosol. Guanine Phosphoribosyltransferase (EC 2.4.2.22, 2.4.2.7, 2.4.2.8), encoded by SMU80_RS02180 or hpt [WP_002262637.1].
- Hypoxanthine + 5-Phospho-alpha-D-ribose 1-diphosphate → IMP + Diphosphate in the cytosol. Hypoxanthine Phosphoribosyltransferase (Hypoxanthine) (EC 2.4.2.8), encoded by SMU80_RS02180 or hpt [WP_002262637.1].
- 5-Phospho-alpha-D-ribose 1-diphosphate + uracil → Diphosphate + UMP in the cytosol. uracil phosphoribosyltransferase (EC 2.4.2.9), encoded by (SMU80_RS07715 or upp [WP_002262598.1] or SMU80_RS10170) and SMU80_RS10170.